Reactions with no subsystem in an organism or community that the file does not name (part 80 of 107)
Subsystem of modelKMX_COL (edkerk/pcSecYeastSpecies), a genome-scale metabolic model of an organism or community that the file does not name. It holds 17128 reactions and 738 genes.

reaction | equation | compartment | EC | gene rule | PMID
r_KLMA_40528_peptide_translation | 1023 ATP + 2046 H2O + 1023 GTP + 38 Val-tRNA(Val) + 30 Ile-tRNA(Ile) + 44 Leu-tRNA(Leu) + 3 Trp-tRNA(Trp) + 17 Met-tRNA(Met) + 16 Cys-tRNA(Cys) + 18 His-tRNA(His) + 21 Tyr-tRNA(Tyr) + 30 Ala-tRNA(Ala) + 23 Asn-tRNA(Asn) + 12 Gln-tRNA(Gln) + 27 Gly-tRNA(Gly) + 30 Lys-tRNA(Lys) + 36 Phe-tRNA(Phe) + 22 Pro-tRNA(Pro) + 38 Ser-tRNA(Ser) + 27 Thr-tRNA(Thr) + 30 Asp-tRNA(Asp) + 18 s_0428 + 31 s_0748 → 2046 H+ + 1023 ADP + 2046 phosphate + 1023 GDP + 38 tRNA(Val), cytoplasmic + 30 tRNA(Ile), cytoplasmic + 44 tRNA(Leu), cytoplasmic + 3 tRNA(Trp), cytoplasmic + 17 tRNA(Met), cytoplasmic + 16 tRNA(Cys), cytoplasmic + 18 tRNA(His), cytoplasmic + 21 tRNA(Tyr), cytoplasmic + 30 tRNA(Ala), cytoplasmic + 23 tRNA(Asn), cytoplasmic + 12 tRNA(Gln), cytoplasmic + 27 tRNA(Gly), cytoplasmic + 30 tRNA(Lys), cytoplasmic + 36 tRNA(Phe), cytoplasmic + 22 tRNA(Pro), cytoplasmic + 38 tRNA(Ser), cytoplasmic + 27 tRNA(Thr), cytoplasmic + 30 tRNA(Asp), cytoplasmic + KLMA 40528 peptide + 18 s_1583 + 31 s_1591 | cytoplasm | - | - | -
r_KLMA_40537_peptide_translation | 647 ATP + 1294 H2O + 647 GTP + 26 Val-tRNA(Val) + 27 Ile-tRNA(Ile) + 40 Leu-tRNA(Leu) + 7 Trp-tRNA(Trp) + 10 Met-tRNA(Met) + 3 Cys-tRNA(Cys) + 6 His-tRNA(His) + 16 Tyr-tRNA(Tyr) + 12 Ala-tRNA(Ala) + 16 Asn-tRNA(Asn) + 8 Gln-tRNA(Gln) + 14 Gly-tRNA(Gly) + 26 Lys-tRNA(Lys) + 13 Phe-tRNA(Phe) + 13 Pro-tRNA(Pro) + 21 Ser-tRNA(Ser) + 14 Thr-tRNA(Thr) + 21 Asp-tRNA(Asp) + 13 s_0428 + 17 s_0748 → 1294 H+ + 647 ADP + 1294 phosphate + 647 GDP + 26 tRNA(Val), cytoplasmic + 27 tRNA(Ile), cytoplasmic + 40 tRNA(Leu), cytoplasmic + 7 tRNA(Trp), cytoplasmic + 10 tRNA(Met), cytoplasmic + 3 tRNA(Cys), cytoplasmic + 6 tRNA(His), cytoplasmic + 16 tRNA(Tyr), cytoplasmic + 12 tRNA(Ala), cytoplasmic + 16 tRNA(Asn), cytoplasmic + 8 tRNA(Gln), cytoplasmic + 14 tRNA(Gly), cytoplasmic + 26 tRNA(Lys), cytoplasmic + 13 tRNA(Phe), cytoplasmic + 13 tRNA(Pro), cytoplasmic + 21 tRNA(Ser), cytoplasmic + 14 tRNA(Thr), cytoplasmic + 21 tRNA(Asp), cytoplasmic + KLMA 40537 peptide + 13 s_1583 + 17 s_1591 | cytoplasm | - | - | -
r_KLMA_40539_peptide_translation | 1021 ATP + 2042 H2O + 1021 GTP + 33 Val-tRNA(Val) + 36 Ile-tRNA(Ile) + 53 Leu-tRNA(Leu) + 5 Trp-tRNA(Trp) + 11 Met-tRNA(Met) + 10 Cys-tRNA(Cys) + 10 His-tRNA(His) + 27 Tyr-tRNA(Tyr) + 28 Ala-tRNA(Ala) + 22 Asn-tRNA(Asn) + 13 Gln-tRNA(Gln) + 24 Gly-tRNA(Gly) + 37 Lys-tRNA(Lys) + 34 Phe-tRNA(Phe) + 23 Pro-tRNA(Pro) + 37 Ser-tRNA(Ser) + 33 Thr-tRNA(Thr) + 28 Asp-tRNA(Asp) + 18 s_0428 + 28 s_0748 → 2042 H+ + 1021 ADP + 2042 phosphate + 1021 GDP + 33 tRNA(Val), cytoplasmic + 36 tRNA(Ile), cytoplasmic + 53 tRNA(Leu), cytoplasmic + 5 tRNA(Trp), cytoplasmic + 11 tRNA(Met), cytoplasmic + 10 tRNA(Cys), cytoplasmic + 10 tRNA(His), cytoplasmic + 27 tRNA(Tyr), cytoplasmic + 28 tRNA(Ala), cytoplasmic + 22 tRNA(Asn), cytoplasmic + 13 tRNA(Gln), cytoplasmic + 24 tRNA(Gly), cytoplasmic + 37 tRNA(Lys), cytoplasmic + 34 tRNA(Phe), cytoplasmic + 23 tRNA(Pro), cytoplasmic + 37 tRNA(Ser), cytoplasmic + 33 tRNA(Thr), cytoplasmic + 28 tRNA(Asp), cytoplasmic + KLMA 40539 peptide + 18 s_1583 + 28 s_1591 | cytoplasm | - | - | -
r_KLMA_40552_peptide_translation | 1039 ATP + 2078 H2O + 1039 GTP + 47 Val-tRNA(Val) + 42 Ile-tRNA(Ile) + 43 Leu-tRNA(Leu) + 4 Trp-tRNA(Trp) + 12 Met-tRNA(Met) + 8 Cys-tRNA(Cys) + 10 His-tRNA(His) + 14 Tyr-tRNA(Tyr) + 44 Ala-tRNA(Ala) + 22 Asn-tRNA(Asn) + 16 Gln-tRNA(Gln) + 38 Gly-tRNA(Gly) + 39 Lys-tRNA(Lys) + 12 Phe-tRNA(Phe) + 19 Pro-tRNA(Pro) + 36 Ser-tRNA(Ser) + 41 Thr-tRNA(Thr) + 29 Asp-tRNA(Asp) + 15 s_0428 + 28 s_0748 → 2078 H+ + 1039 ADP + 2078 phosphate + 1039 GDP + 47 tRNA(Val), cytoplasmic + 42 tRNA(Ile), cytoplasmic + 43 tRNA(Leu), cytoplasmic + 4 tRNA(Trp), cytoplasmic + 12 tRNA(Met), cytoplasmic + 8 tRNA(Cys), cytoplasmic + 10 tRNA(His), cytoplasmic + 14 tRNA(Tyr), cytoplasmic + 44 tRNA(Ala), cytoplasmic + 22 tRNA(Asn), cytoplasmic + 16 tRNA(Gln), cytoplasmic + 38 tRNA(Gly), cytoplasmic + 39 tRNA(Lys), cytoplasmic + 12 tRNA(Phe), cytoplasmic + 19 tRNA(Pro), cytoplasmic + 36 tRNA(Ser), cytoplasmic + 41 tRNA(Thr), cytoplasmic + 29 tRNA(Asp), cytoplasmic + KLMA 40552 peptide + 15 s_1583 + 28 s_1591 | cytoplasm | - | - | -
r_KLMA_40556_peptide_translation | 383 ATP + 766 H2O + 383 GTP + 9 Val-tRNA(Val) + 9 Ile-tRNA(Ile) + 27 Leu-tRNA(Leu) + 6 Trp-tRNA(Trp) + 6 Met-tRNA(Met) + Cys-tRNA(Cys) + 5 His-tRNA(His) + 3 Tyr-tRNA(Tyr) + 14 Ala-tRNA(Ala) + 8 Asn-tRNA(Asn) + 4 Gln-tRNA(Gln) + 15 Gly-tRNA(Gly) + 10 Lys-tRNA(Lys) + 12 Phe-tRNA(Phe) + 7 Pro-tRNA(Pro) + 10 Ser-tRNA(Ser) + 11 Thr-tRNA(Thr) + 12 Asp-tRNA(Asp) + 9 s_0428 + 13 s_0748 → 766 H+ + 383 ADP + 766 phosphate + 383 GDP + 9 tRNA(Val), cytoplasmic + 9 tRNA(Ile), cytoplasmic + 27 tRNA(Leu), cytoplasmic + 6 tRNA(Trp), cytoplasmic + 6 tRNA(Met), cytoplasmic + tRNA(Cys), cytoplasmic + 5 tRNA(His), cytoplasmic + 3 tRNA(Tyr), cytoplasmic + 14 tRNA(Ala), cytoplasmic + 8 tRNA(Asn), cytoplasmic + 4 tRNA(Gln), cytoplasmic + 15 tRNA(Gly), cytoplasmic + 10 tRNA(Lys), cytoplasmic + 12 tRNA(Phe), cytoplasmic + 7 tRNA(Pro), cytoplasmic + 10 tRNA(Ser), cytoplasmic + 11 tRNA(Thr), cytoplasmic + 12 tRNA(Asp), cytoplasmic + KLMA 40556 peptide + 9 s_1583 + 13 s_1591 | cytoplasm | - | - | -
r_KLMA_40569_peptide_translation | 1221 ATP + 2442 H2O + 1221 GTP + 34 Val-tRNA(Val) + 44 Ile-tRNA(Ile) + 75 Leu-tRNA(Leu) + 6 Trp-tRNA(Trp) + 9 Met-tRNA(Met) + 10 Cys-tRNA(Cys) + 14 His-tRNA(His) + 34 Tyr-tRNA(Tyr) + 28 Ala-tRNA(Ala) + 28 Asn-tRNA(Asn) + 21 Gln-tRNA(Gln) + 24 Gly-tRNA(Gly) + 42 Lys-tRNA(Lys) + 38 Phe-tRNA(Phe) + 28 Pro-tRNA(Pro) + 59 Ser-tRNA(Ser) + 39 Thr-tRNA(Thr) + 32 Asp-tRNA(Asp) + 21 s_0428 + 24 s_0748 → 2442 H+ + 1221 ADP + 2442 phosphate + 1221 GDP + 34 tRNA(Val), cytoplasmic + 44 tRNA(Ile), cytoplasmic + 75 tRNA(Leu), cytoplasmic + 6 tRNA(Trp), cytoplasmic + 9 tRNA(Met), cytoplasmic + 10 tRNA(Cys), cytoplasmic + 14 tRNA(His), cytoplasmic + 34 tRNA(Tyr), cytoplasmic + 28 tRNA(Ala), cytoplasmic + 28 tRNA(Asn), cytoplasmic + 21 tRNA(Gln), cytoplasmic + 24 tRNA(Gly), cytoplasmic + 42 tRNA(Lys), cytoplasmic + 38 tRNA(Phe), cytoplasmic + 28 tRNA(Pro), cytoplasmic + 59 tRNA(Ser), cytoplasmic + 39 tRNA(Thr), cytoplasmic + 32 tRNA(Asp), cytoplasmic + KLMA 40569 peptide + 21 s_1583 + 24 s_1591 | cytoplasm | - | - | -
r_KLMA_40571_peptide_translation | 377 ATP + 754 H2O + 377 GTP + 13 Val-tRNA(Val) + 8 Ile-tRNA(Ile) + 13 Leu-tRNA(Leu) + Trp-tRNA(Trp) + 5 Met-tRNA(Met) + Cys-tRNA(Cys) + His-tRNA(His) + 5 Tyr-tRNA(Tyr) + 12 Ala-tRNA(Ala) + 7 Asn-tRNA(Asn) + 2 Gln-tRNA(Gln) + 14 Gly-tRNA(Gly) + 19 Lys-tRNA(Lys) + 12 Phe-tRNA(Phe) + 7 Pro-tRNA(Pro) + 17 Ser-tRNA(Ser) + 15 Thr-tRNA(Thr) + 11 Asp-tRNA(Asp) + 8 s_0428 + 17 s_0748 → 754 H+ + 377 ADP + 754 phosphate + 377 GDP + 13 tRNA(Val), cytoplasmic + 8 tRNA(Ile), cytoplasmic + 13 tRNA(Leu), cytoplasmic + tRNA(Trp), cytoplasmic + 5 tRNA(Met), cytoplasmic + tRNA(Cys), cytoplasmic + tRNA(His), cytoplasmic + 5 tRNA(Tyr), cytoplasmic + 12 tRNA(Ala), cytoplasmic + 7 tRNA(Asn), cytoplasmic + 2 tRNA(Gln), cytoplasmic + 14 tRNA(Gly), cytoplasmic + 19 tRNA(Lys), cytoplasmic + 12 tRNA(Phe), cytoplasmic + 7 tRNA(Pro), cytoplasmic + 17 tRNA(Ser), cytoplasmic + 15 tRNA(Thr), cytoplasmic + 11 tRNA(Asp), cytoplasmic + KLMA 40571 peptide + 8 s_1583 + 17 s_1591 | cytoplasm | - | - | -
r_KLMA_40573_peptide_translation | 1699 ATP + 3398 H2O + 1699 GTP + 50 Val-tRNA(Val) + 51 Ile-tRNA(Ile) + 96 Leu-tRNA(Leu) + 8 Trp-tRNA(Trp) + 21 Met-tRNA(Met) + 13 Cys-tRNA(Cys) + 22 His-tRNA(His) + 27 Tyr-tRNA(Tyr) + 44 Ala-tRNA(Ala) + 45 Asn-tRNA(Asn) + 47 Gln-tRNA(Gln) + 40 Gly-tRNA(Gly) + 37 Lys-tRNA(Lys) + 35 Phe-tRNA(Phe) + 39 Pro-tRNA(Pro) + 71 Ser-tRNA(Ser) + 55 Thr-tRNA(Thr) + 39 Asp-tRNA(Asp) + 50 s_0428 + 59 s_0748 → 3398 H+ + 1699 ADP + 3398 phosphate + 1699 GDP + 50 tRNA(Val), cytoplasmic + 51 tRNA(Ile), cytoplasmic + 96 tRNA(Leu), cytoplasmic + 8 tRNA(Trp), cytoplasmic + 21 tRNA(Met), cytoplasmic + 13 tRNA(Cys), cytoplasmic + 22 tRNA(His), cytoplasmic + 27 tRNA(Tyr), cytoplasmic + 44 tRNA(Ala), cytoplasmic + 45 tRNA(Asn), cytoplasmic + 47 tRNA(Gln), cytoplasmic + 40 tRNA(Gly), cytoplasmic + 37 tRNA(Lys), cytoplasmic + 35 tRNA(Phe), cytoplasmic + 39 tRNA(Pro), cytoplasmic + 71 tRNA(Ser), cytoplasmic + 55 tRNA(Thr), cytoplasmic + 39 tRNA(Asp), cytoplasmic + KLMA 40573 peptide + 50 s_1583 + 59 s_1591 | cytoplasm | - | - | -
r_KLMA_40583_peptide_translation | 1135 ATP + 2270 H2O + 1135 GTP + 48 Val-tRNA(Val) + 31 Ile-tRNA(Ile) + 56 Leu-tRNA(Leu) + 3 Trp-tRNA(Trp) + 14 Met-tRNA(Met) + 9 Cys-tRNA(Cys) + 13 His-tRNA(His) + 24 Tyr-tRNA(Tyr) + 29 Ala-tRNA(Ala) + 30 Asn-tRNA(Asn) + 16 Gln-tRNA(Gln) + 41 Gly-tRNA(Gly) + 50 Lys-tRNA(Lys) + 17 Phe-tRNA(Phe) + 26 Pro-tRNA(Pro) + 46 Ser-tRNA(Ser) + 36 Thr-tRNA(Thr) + 31 Asp-tRNA(Asp) + 17 s_0428 + 30 s_0748 → 2270 H+ + 1135 ADP + 2270 phosphate + 1135 GDP + 48 tRNA(Val), cytoplasmic + 31 tRNA(Ile), cytoplasmic + 56 tRNA(Leu), cytoplasmic + 3 tRNA(Trp), cytoplasmic + 14 tRNA(Met), cytoplasmic + 9 tRNA(Cys), cytoplasmic + 13 tRNA(His), cytoplasmic + 24 tRNA(Tyr), cytoplasmic + 29 tRNA(Ala), cytoplasmic + 30 tRNA(Asn), cytoplasmic + 16 tRNA(Gln), cytoplasmic + 41 tRNA(Gly), cytoplasmic + 50 tRNA(Lys), cytoplasmic + 17 tRNA(Phe), cytoplasmic + 26 tRNA(Pro), cytoplasmic + 46 tRNA(Ser), cytoplasmic + 36 tRNA(Thr), cytoplasmic + 31 tRNA(Asp), cytoplasmic + KLMA 40583 peptide + 17 s_1583 + 30 s_1591 | cytoplasm | - | - | -
r_KLMA_40587_peptide_translation | 363 ATP + 726 H2O + 363 GTP + 9 Val-tRNA(Val) + 12 Ile-tRNA(Ile) + 24 Leu-tRNA(Leu) + 4 Met-tRNA(Met) + 2 His-tRNA(His) + 4 Tyr-tRNA(Tyr) + 15 Ala-tRNA(Ala) + 4 Asn-tRNA(Asn) + 8 Gln-tRNA(Gln) + 15 Gly-tRNA(Gly) + 15 Lys-tRNA(Lys) + 15 Phe-tRNA(Phe) + 10 Pro-tRNA(Pro) + 9 Ser-tRNA(Ser) + 4 Thr-tRNA(Thr) + 7 Asp-tRNA(Asp) + 6 s_0428 + 18 s_0748 → 726 H+ + 363 ADP + 726 phosphate + 363 GDP + 9 tRNA(Val), cytoplasmic + 12 tRNA(Ile), cytoplasmic + 24 tRNA(Leu), cytoplasmic + 4 tRNA(Met), cytoplasmic + 2 tRNA(His), cytoplasmic + 4 tRNA(Tyr), cytoplasmic + 15 tRNA(Ala), cytoplasmic + 4 tRNA(Asn), cytoplasmic + 8 tRNA(Gln), cytoplasmic + 15 tRNA(Gly), cytoplasmic + 15 tRNA(Lys), cytoplasmic + 15 tRNA(Phe), cytoplasmic + 10 tRNA(Pro), cytoplasmic + 9 tRNA(Ser), cytoplasmic + 4 tRNA(Thr), cytoplasmic + 7 tRNA(Asp), cytoplasmic + KLMA 40587 peptide + 6 s_1583 + 18 s_1591 | cytoplasm | - | - | -
r_KLMA_40588_peptide_translation | 1157 ATP + 2314 H2O + 1157 GTP + 35 Val-tRNA(Val) + 41 Ile-tRNA(Ile) + 39 Leu-tRNA(Leu) + 2 Trp-tRNA(Trp) + 14 Met-tRNA(Met) + 13 Cys-tRNA(Cys) + 8 His-tRNA(His) + 20 Tyr-tRNA(Tyr) + 17 Ala-tRNA(Ala) + 40 Asn-tRNA(Asn) + 13 Gln-tRNA(Gln) + 18 Gly-tRNA(Gly) + 55 Lys-tRNA(Lys) + 29 Phe-tRNA(Phe) + 35 Pro-tRNA(Pro) + 58 Ser-tRNA(Ser) + 36 Thr-tRNA(Thr) + 30 Asp-tRNA(Asp) + 31 s_0428 + 44 s_0748 → 2314 H+ + 1157 ADP + 2314 phosphate + 1157 GDP + 35 tRNA(Val), cytoplasmic + 41 tRNA(Ile), cytoplasmic + 39 tRNA(Leu), cytoplasmic + 2 tRNA(Trp), cytoplasmic + 14 tRNA(Met), cytoplasmic + 13 tRNA(Cys), cytoplasmic + 8 tRNA(His), cytoplasmic + 20 tRNA(Tyr), cytoplasmic + 17 tRNA(Ala), cytoplasmic + 40 tRNA(Asn), cytoplasmic + 13 tRNA(Gln), cytoplasmic + 18 tRNA(Gly), cytoplasmic + 55 tRNA(Lys), cytoplasmic + 29 tRNA(Phe), cytoplasmic + 35 tRNA(Pro), cytoplasmic + 58 tRNA(Ser), cytoplasmic + 36 tRNA(Thr), cytoplasmic + 30 tRNA(Asp), cytoplasmic + KLMA 40588 peptide + 31 s_1583 + 44 s_1591 | cytoplasm | - | - | -
r_KLMA_40592_peptide_translation | 665 ATP + 1330 H2O + 665 GTP + 31 Val-tRNA(Val) + 27 Ile-tRNA(Ile) + 30 Leu-tRNA(Leu) + 3 Trp-tRNA(Trp) + 10 Met-tRNA(Met) + 5 Cys-tRNA(Cys) + 7 His-tRNA(His) + 16 Tyr-tRNA(Tyr) + 14 Ala-tRNA(Ala) + 11 Asn-tRNA(Asn) + 13 Gln-tRNA(Gln) + 19 Gly-tRNA(Gly) + 23 Lys-tRNA(Lys) + 35 Phe-tRNA(Phe) + 14 Pro-tRNA(Pro) + 25 Ser-tRNA(Ser) + 11 Thr-tRNA(Thr) + 14 Asp-tRNA(Asp) + 7 s_0428 + 17 s_0748 → 1330 H+ + 665 ADP + 1330 phosphate + 665 GDP + 31 tRNA(Val), cytoplasmic + 27 tRNA(Ile), cytoplasmic + 30 tRNA(Leu), cytoplasmic + 3 tRNA(Trp), cytoplasmic + 10 tRNA(Met), cytoplasmic + 5 tRNA(Cys), cytoplasmic + 7 tRNA(His), cytoplasmic + 16 tRNA(Tyr), cytoplasmic + 14 tRNA(Ala), cytoplasmic + 11 tRNA(Asn), cytoplasmic + 13 tRNA(Gln), cytoplasmic + 19 tRNA(Gly), cytoplasmic + 23 tRNA(Lys), cytoplasmic + 35 tRNA(Phe), cytoplasmic + 14 tRNA(Pro), cytoplasmic + 25 tRNA(Ser), cytoplasmic + 11 tRNA(Thr), cytoplasmic + 14 tRNA(Asp), cytoplasmic + KLMA 40592 peptide + 7 s_1583 + 17 s_1591 | cytoplasm | - | - | -
r_KLMA_40624_peptide_translation | 775 ATP + 1550 H2O + 775 GTP + 29 Val-tRNA(Val) + 28 Ile-tRNA(Ile) + 27 Leu-tRNA(Leu) + 4 Trp-tRNA(Trp) + 17 Met-tRNA(Met) + 12 Cys-tRNA(Cys) + 9 His-tRNA(His) + 9 Tyr-tRNA(Tyr) + 34 Ala-tRNA(Ala) + 23 Asn-tRNA(Asn) + 8 Gln-tRNA(Gln) + 36 Gly-tRNA(Gly) + 29 Lys-tRNA(Lys) + 8 Phe-tRNA(Phe) + 11 Pro-tRNA(Pro) + 24 Ser-tRNA(Ser) + 24 Thr-tRNA(Thr) + 17 Asp-tRNA(Asp) + 12 s_0428 + 26 s_0748 → 1550 H+ + 775 ADP + 1550 phosphate + 775 GDP + 29 tRNA(Val), cytoplasmic + 28 tRNA(Ile), cytoplasmic + 27 tRNA(Leu), cytoplasmic + 4 tRNA(Trp), cytoplasmic + 17 tRNA(Met), cytoplasmic + 12 tRNA(Cys), cytoplasmic + 9 tRNA(His), cytoplasmic + 9 tRNA(Tyr), cytoplasmic + 34 tRNA(Ala), cytoplasmic + 23 tRNA(Asn), cytoplasmic + 8 tRNA(Gln), cytoplasmic + 36 tRNA(Gly), cytoplasmic + 29 tRNA(Lys), cytoplasmic + 8 tRNA(Phe), cytoplasmic + 11 tRNA(Pro), cytoplasmic + 24 tRNA(Ser), cytoplasmic + 24 tRNA(Thr), cytoplasmic + 17 tRNA(Asp), cytoplasmic + KLMA 40624 peptide + 12 s_1583 + 26 s_1591 | cytoplasm | - | - | -
r_KLMA_40627_peptide_translation | 1247 ATP + 2494 H2O + 1247 GTP + 51 Val-tRNA(Val) + 44 Ile-tRNA(Ile) + 67 Leu-tRNA(Leu) + 14 Trp-tRNA(Trp) + 17 Met-tRNA(Met) + 11 Cys-tRNA(Cys) + 8 His-tRNA(His) + 31 Tyr-tRNA(Tyr) + 52 Ala-tRNA(Ala) + 20 Asn-tRNA(Asn) + 15 Gln-tRNA(Gln) + 34 Gly-tRNA(Gly) + 26 Lys-tRNA(Lys) + 44 Phe-tRNA(Phe) + 23 Pro-tRNA(Pro) + 62 Ser-tRNA(Ser) + 36 Thr-tRNA(Thr) + 22 Asp-tRNA(Asp) + 25 s_0428 + 21 s_0748 → 2494 H+ + 1247 ADP + 2494 phosphate + 1247 GDP + 51 tRNA(Val), cytoplasmic + 44 tRNA(Ile), cytoplasmic + 67 tRNA(Leu), cytoplasmic + 14 tRNA(Trp), cytoplasmic + 17 tRNA(Met), cytoplasmic + 11 tRNA(Cys), cytoplasmic + 8 tRNA(His), cytoplasmic + 31 tRNA(Tyr), cytoplasmic + 52 tRNA(Ala), cytoplasmic + 20 tRNA(Asn), cytoplasmic + 15 tRNA(Gln), cytoplasmic + 34 tRNA(Gly), cytoplasmic + 26 tRNA(Lys), cytoplasmic + 44 tRNA(Phe), cytoplasmic + 23 tRNA(Pro), cytoplasmic + 62 tRNA(Ser), cytoplasmic + 36 tRNA(Thr), cytoplasmic + 22 tRNA(Asp), cytoplasmic + KLMA 40627 peptide + 25 s_1583 + 21 s_1591 | cytoplasm | - | - | -
r_KLMA_50001_peptide_translation | 1137 ATP + 2274 H2O + 1137 GTP + 56 Val-tRNA(Val) + 41 Ile-tRNA(Ile) + 58 Leu-tRNA(Leu) + 4 Trp-tRNA(Trp) + 22 Met-tRNA(Met) + 10 Cys-tRNA(Cys) + 7 His-tRNA(His) + 21 Tyr-tRNA(Tyr) + 56 Ala-tRNA(Ala) + 20 Asn-tRNA(Asn) + 17 Gln-tRNA(Gln) + 49 Gly-tRNA(Gly) + 28 Lys-tRNA(Lys) + 39 Phe-tRNA(Phe) + 15 Pro-tRNA(Pro) + 49 Ser-tRNA(Ser) + 25 Thr-tRNA(Thr) + 13 Asp-tRNA(Asp) + 13 s_0428 + 25 s_0748 → 2274 H+ + 1137 ADP + 2274 phosphate + 1137 GDP + 56 tRNA(Val), cytoplasmic + 41 tRNA(Ile), cytoplasmic + 58 tRNA(Leu), cytoplasmic + 4 tRNA(Trp), cytoplasmic + 22 tRNA(Met), cytoplasmic + 10 tRNA(Cys), cytoplasmic + 7 tRNA(His), cytoplasmic + 21 tRNA(Tyr), cytoplasmic + 56 tRNA(Ala), cytoplasmic + 20 tRNA(Asn), cytoplasmic + 17 tRNA(Gln), cytoplasmic + 49 tRNA(Gly), cytoplasmic + 28 tRNA(Lys), cytoplasmic + 39 tRNA(Phe), cytoplasmic + 15 tRNA(Pro), cytoplasmic + 49 tRNA(Ser), cytoplasmic + 25 tRNA(Thr), cytoplasmic + 13 tRNA(Asp), cytoplasmic + KLMA 50001 peptide + 13 s_1583 + 25 s_1591 | cytoplasm | - | - | -
r_KLMA_50012_peptide_translation | 1045 ATP + 2090 H2O + 1045 GTP + 44 Val-tRNA(Val) + 36 Ile-tRNA(Ile) + 37 Leu-tRNA(Leu) + 5 Trp-tRNA(Trp) + 6 Met-tRNA(Met) + 4 Cys-tRNA(Cys) + 8 His-tRNA(His) + 20 Tyr-tRNA(Tyr) + 53 Ala-tRNA(Ala) + 25 Asn-tRNA(Asn) + 16 Gln-tRNA(Gln) + 44 Gly-tRNA(Gly) + 35 Lys-tRNA(Lys) + 21 Phe-tRNA(Phe) + 19 Pro-tRNA(Pro) + 34 Ser-tRNA(Ser) + 36 Thr-tRNA(Thr) + 24 Asp-tRNA(Asp) + 19 s_0428 + 36 s_0748 → 2090 H+ + 1045 ADP + 2090 phosphate + 1045 GDP + 44 tRNA(Val), cytoplasmic + 36 tRNA(Ile), cytoplasmic + 37 tRNA(Leu), cytoplasmic + 5 tRNA(Trp), cytoplasmic + 6 tRNA(Met), cytoplasmic + 4 tRNA(Cys), cytoplasmic + 8 tRNA(His), cytoplasmic + 20 tRNA(Tyr), cytoplasmic + 53 tRNA(Ala), cytoplasmic + 25 tRNA(Asn), cytoplasmic + 16 tRNA(Gln), cytoplasmic + 44 tRNA(Gly), cytoplasmic + 35 tRNA(Lys), cytoplasmic + 21 tRNA(Phe), cytoplasmic + 19 tRNA(Pro), cytoplasmic + 34 tRNA(Ser), cytoplasmic + 36 tRNA(Thr), cytoplasmic + 24 tRNA(Asp), cytoplasmic + KLMA 50012 peptide + 19 s_1583 + 36 s_1591 | cytoplasm | - | - | -
r_KLMA_50016_peptide_translation | 905 ATP + 1810 H2O + 905 GTP + 41 Val-tRNA(Val) + 30 Ile-tRNA(Ile) + 32 Leu-tRNA(Leu) + 6 Trp-tRNA(Trp) + 14 Met-tRNA(Met) + 11 Cys-tRNA(Cys) + 18 His-tRNA(His) + 13 Tyr-tRNA(Tyr) + 35 Ala-tRNA(Ala) + 16 Asn-tRNA(Asn) + 9 Gln-tRNA(Gln) + 50 Gly-tRNA(Gly) + 31 Lys-tRNA(Lys) + 19 Phe-tRNA(Phe) + 17 Pro-tRNA(Pro) + 23 Ser-tRNA(Ser) + 17 Thr-tRNA(Thr) + 25 Asp-tRNA(Asp) + 14 s_0428 + 31 s_0748 → 1810 H+ + 905 ADP + 1810 phosphate + 905 GDP + 41 tRNA(Val), cytoplasmic + 30 tRNA(Ile), cytoplasmic + 32 tRNA(Leu), cytoplasmic + 6 tRNA(Trp), cytoplasmic + 14 tRNA(Met), cytoplasmic + 11 tRNA(Cys), cytoplasmic + 18 tRNA(His), cytoplasmic + 13 tRNA(Tyr), cytoplasmic + 35 tRNA(Ala), cytoplasmic + 16 tRNA(Asn), cytoplasmic + 9 tRNA(Gln), cytoplasmic + 50 tRNA(Gly), cytoplasmic + 31 tRNA(Lys), cytoplasmic + 19 tRNA(Phe), cytoplasmic + 17 tRNA(Pro), cytoplasmic + 23 tRNA(Ser), cytoplasmic + 17 tRNA(Thr), cytoplasmic + 25 tRNA(Asp), cytoplasmic + KLMA 50016 peptide + 14 s_1583 + 31 s_1591 | cytoplasm | - | - | -
r_KLMA_50017_peptide_translation | 767 ATP + 1534 H2O + 767 GTP + 27 Val-tRNA(Val) + 26 Ile-tRNA(Ile) + 30 Leu-tRNA(Leu) + 4 Trp-tRNA(Trp) + 9 Met-tRNA(Met) + 18 Cys-tRNA(Cys) + 10 His-tRNA(His) + 10 Tyr-tRNA(Tyr) + 26 Ala-tRNA(Ala) + 11 Asn-tRNA(Asn) + 11 Gln-tRNA(Gln) + 38 Gly-tRNA(Gly) + 29 Lys-tRNA(Lys) + 13 Phe-tRNA(Phe) + 19 Pro-tRNA(Pro) + 14 Ser-tRNA(Ser) + 27 Thr-tRNA(Thr) + 23 Asp-tRNA(Asp) + 12 s_0428 + 26 s_0748 → 1534 H+ + 767 ADP + 1534 phosphate + 767 GDP + 27 tRNA(Val), cytoplasmic + 26 tRNA(Ile), cytoplasmic + 30 tRNA(Leu), cytoplasmic + 4 tRNA(Trp), cytoplasmic + 9 tRNA(Met), cytoplasmic + 18 tRNA(Cys), cytoplasmic + 10 tRNA(His), cytoplasmic + 10 tRNA(Tyr), cytoplasmic + 26 tRNA(Ala), cytoplasmic + 11 tRNA(Asn), cytoplasmic + 11 tRNA(Gln), cytoplasmic + 38 tRNA(Gly), cytoplasmic + 29 tRNA(Lys), cytoplasmic + 13 tRNA(Phe), cytoplasmic + 19 tRNA(Pro), cytoplasmic + 14 tRNA(Ser), cytoplasmic + 27 tRNA(Thr), cytoplasmic + 23 tRNA(Asp), cytoplasmic + KLMA 50017 peptide + 12 s_1583 + 26 s_1591 | cytoplasm | - | - | -
r_KLMA_50019_peptide_translation | 925 ATP + 1850 H2O + 925 GTP + 42 Val-tRNA(Val) + 21 Ile-tRNA(Ile) + 31 Leu-tRNA(Leu) + 7 Trp-tRNA(Trp) + 9 Met-tRNA(Met) + 5 Cys-tRNA(Cys) + 5 His-tRNA(His) + 20 Tyr-tRNA(Tyr) + 51 Ala-tRNA(Ala) + 17 Asn-tRNA(Asn) + 18 Gln-tRNA(Gln) + 47 Gly-tRNA(Gly) + 29 Lys-tRNA(Lys) + 17 Phe-tRNA(Phe) + 16 Pro-tRNA(Pro) + 33 Ser-tRNA(Ser) + 24 Thr-tRNA(Thr) + 17 Asp-tRNA(Asp) + 18 s_0428 + 35 s_0748 → 1850 H+ + 925 ADP + 1850 phosphate + 925 GDP + 42 tRNA(Val), cytoplasmic + 21 tRNA(Ile), cytoplasmic + 31 tRNA(Leu), cytoplasmic + 7 tRNA(Trp), cytoplasmic + 9 tRNA(Met), cytoplasmic + 5 tRNA(Cys), cytoplasmic + 5 tRNA(His), cytoplasmic + 20 tRNA(Tyr), cytoplasmic + 51 tRNA(Ala), cytoplasmic + 17 tRNA(Asn), cytoplasmic + 18 tRNA(Gln), cytoplasmic + 47 tRNA(Gly), cytoplasmic + 29 tRNA(Lys), cytoplasmic + 17 tRNA(Phe), cytoplasmic + 16 tRNA(Pro), cytoplasmic + 33 tRNA(Ser), cytoplasmic + 24 tRNA(Thr), cytoplasmic + 17 tRNA(Asp), cytoplasmic + KLMA 50019 peptide + 18 s_1583 + 35 s_1591 | cytoplasm | - | - | -
r_KLMA_50020_peptide_translation | 1279 ATP + 2558 H2O + 1279 GTP + 35 Val-tRNA(Val) + 58 Ile-tRNA(Ile) + 77 Leu-tRNA(Leu) + 18 Trp-tRNA(Trp) + 20 Met-tRNA(Met) + 20 Cys-tRNA(Cys) + 17 His-tRNA(His) + 36 Tyr-tRNA(Tyr) + 34 Ala-tRNA(Ala) + 35 Asn-tRNA(Asn) + 15 Gln-tRNA(Gln) + 42 Gly-tRNA(Gly) + 30 Lys-tRNA(Lys) + 34 Phe-tRNA(Phe) + 24 Pro-tRNA(Pro) + 42 Ser-tRNA(Ser) + 31 Thr-tRNA(Thr) + 27 Asp-tRNA(Asp) + 22 s_0428 + 22 s_0748 → 2558 H+ + 1279 ADP + 2558 phosphate + 1279 GDP + 35 tRNA(Val), cytoplasmic + 58 tRNA(Ile), cytoplasmic + 77 tRNA(Leu), cytoplasmic + 18 tRNA(Trp), cytoplasmic + 20 tRNA(Met), cytoplasmic + 20 tRNA(Cys), cytoplasmic + 17 tRNA(His), cytoplasmic + 36 tRNA(Tyr), cytoplasmic + 34 tRNA(Ala), cytoplasmic + 35 tRNA(Asn), cytoplasmic + 15 tRNA(Gln), cytoplasmic + 42 tRNA(Gly), cytoplasmic + 30 tRNA(Lys), cytoplasmic + 34 tRNA(Phe), cytoplasmic + 24 tRNA(Pro), cytoplasmic + 42 tRNA(Ser), cytoplasmic + 31 tRNA(Thr), cytoplasmic + 27 tRNA(Asp), cytoplasmic + KLMA 50020 peptide + 22 s_1583 + 22 s_1591 | cytoplasm | - | - | -
r_KLMA_50022_peptide_translation | 2743 ATP + 5486 H2O + 2743 GTP + 82 Val-tRNA(Val) + 88 Ile-tRNA(Ile) + 142 Leu-tRNA(Leu) + 12 Trp-tRNA(Trp) + 22 Met-tRNA(Met) + 7 Cys-tRNA(Cys) + 42 His-tRNA(His) + 32 Tyr-tRNA(Tyr) + 83 Ala-tRNA(Ala) + 97 Asn-tRNA(Asn) + 37 Gln-tRNA(Gln) + 72 Gly-tRNA(Gly) + 97 Lys-tRNA(Lys) + 52 Phe-tRNA(Phe) + 69 Pro-tRNA(Pro) + 135 Ser-tRNA(Ser) + 81 Thr-tRNA(Thr) + 89 Asp-tRNA(Asp) + 55 s_0428 + 77 s_0748 → 5486 H+ + 2743 ADP + 5486 phosphate + 2743 GDP + 82 tRNA(Val), cytoplasmic + 88 tRNA(Ile), cytoplasmic + 142 tRNA(Leu), cytoplasmic + 12 tRNA(Trp), cytoplasmic + 22 tRNA(Met), cytoplasmic + 7 tRNA(Cys), cytoplasmic + 42 tRNA(His), cytoplasmic + 32 tRNA(Tyr), cytoplasmic + 83 tRNA(Ala), cytoplasmic + 97 tRNA(Asn), cytoplasmic + 37 tRNA(Gln), cytoplasmic + 72 tRNA(Gly), cytoplasmic + 97 tRNA(Lys), cytoplasmic + 52 tRNA(Phe), cytoplasmic + 69 tRNA(Pro), cytoplasmic + 135 tRNA(Ser), cytoplasmic + 81 tRNA(Thr), cytoplasmic + 89 tRNA(Asp), cytoplasmic + KLMA 50022 peptide + 55 s_1583 + 77 s_1591 | cytoplasm | - | - | -
r_KLMA_50024_peptide_translation | 651 ATP + 1302 H2O + 651 GTP + 26 Val-tRNA(Val) + 19 Ile-tRNA(Ile) + 33 Leu-tRNA(Leu) + 3 Trp-tRNA(Trp) + 8 Met-tRNA(Met) + 6 Cys-tRNA(Cys) + 9 His-tRNA(His) + 7 Tyr-tRNA(Tyr) + 26 Ala-tRNA(Ala) + 11 Asn-tRNA(Asn) + 9 Gln-tRNA(Gln) + 31 Gly-tRNA(Gly) + 18 Lys-tRNA(Lys) + 10 Phe-tRNA(Phe) + 19 Pro-tRNA(Pro) + 15 Ser-tRNA(Ser) + 20 Thr-tRNA(Thr) + 23 Asp-tRNA(Asp) + 11 s_0428 + 21 s_0748 → 1302 H+ + 651 ADP + 1302 phosphate + 651 GDP + 26 tRNA(Val), cytoplasmic + 19 tRNA(Ile), cytoplasmic + 33 tRNA(Leu), cytoplasmic + 3 tRNA(Trp), cytoplasmic + 8 tRNA(Met), cytoplasmic + 6 tRNA(Cys), cytoplasmic + 9 tRNA(His), cytoplasmic + 7 tRNA(Tyr), cytoplasmic + 26 tRNA(Ala), cytoplasmic + 11 tRNA(Asn), cytoplasmic + 9 tRNA(Gln), cytoplasmic + 31 tRNA(Gly), cytoplasmic + 18 tRNA(Lys), cytoplasmic + 10 tRNA(Phe), cytoplasmic + 19 tRNA(Pro), cytoplasmic + 15 tRNA(Ser), cytoplasmic + 20 tRNA(Thr), cytoplasmic + 23 tRNA(Asp), cytoplasmic + KLMA 50024 peptide + 11 s_1583 + 21 s_1591 | cytoplasm | - | - | -
r_KLMA_50032_peptide_translation | 1111 ATP + 2222 H2O + 1111 GTP + 40 Val-tRNA(Val) + 53 Ile-tRNA(Ile) + 46 Leu-tRNA(Leu) + 13 Trp-tRNA(Trp) + 20 Met-tRNA(Met) + 10 Cys-tRNA(Cys) + 5 His-tRNA(His) + 19 Tyr-tRNA(Tyr) + 40 Ala-tRNA(Ala) + 23 Asn-tRNA(Asn) + 21 Gln-tRNA(Gln) + 48 Gly-tRNA(Gly) + 27 Lys-tRNA(Lys) + 38 Phe-tRNA(Phe) + 21 Pro-tRNA(Pro) + 43 Ser-tRNA(Ser) + 30 Thr-tRNA(Thr) + 16 Asp-tRNA(Asp) + 16 s_0428 + 26 s_0748 → 2222 H+ + 1111 ADP + 2222 phosphate + 1111 GDP + 40 tRNA(Val), cytoplasmic + 53 tRNA(Ile), cytoplasmic + 46 tRNA(Leu), cytoplasmic + 13 tRNA(Trp), cytoplasmic + 20 tRNA(Met), cytoplasmic + 10 tRNA(Cys), cytoplasmic + 5 tRNA(His), cytoplasmic + 19 tRNA(Tyr), cytoplasmic + 40 tRNA(Ala), cytoplasmic + 23 tRNA(Asn), cytoplasmic + 21 tRNA(Gln), cytoplasmic + 48 tRNA(Gly), cytoplasmic + 27 tRNA(Lys), cytoplasmic + 38 tRNA(Phe), cytoplasmic + 21 tRNA(Pro), cytoplasmic + 43 tRNA(Ser), cytoplasmic + 30 tRNA(Thr), cytoplasmic + 16 tRNA(Asp), cytoplasmic + KLMA 50032 peptide + 16 s_1583 + 26 s_1591 | cytoplasm | - | - | -
r_KLMA_50036_peptide_translation | 559 ATP + 1118 H2O + 559 GTP + 14 Val-tRNA(Val) + 16 Ile-tRNA(Ile) + 31 Leu-tRNA(Leu) + 7 Trp-tRNA(Trp) + 6 Met-tRNA(Met) + 6 Cys-tRNA(Cys) + 8 His-tRNA(His) + 7 Tyr-tRNA(Tyr) + 15 Ala-tRNA(Ala) + 20 Asn-tRNA(Asn) + 9 Gln-tRNA(Gln) + 14 Gly-tRNA(Gly) + 18 Lys-tRNA(Lys) + 12 Phe-tRNA(Phe) + 9 Pro-tRNA(Pro) + 12 Ser-tRNA(Ser) + 16 Thr-tRNA(Thr) + 22 Asp-tRNA(Asp) + 12 s_0428 + 25 s_0748 → 1118 H+ + 559 ADP + 1118 phosphate + 559 GDP + 14 tRNA(Val), cytoplasmic + 16 tRNA(Ile), cytoplasmic + 31 tRNA(Leu), cytoplasmic + 7 tRNA(Trp), cytoplasmic + 6 tRNA(Met), cytoplasmic + 6 tRNA(Cys), cytoplasmic + 8 tRNA(His), cytoplasmic + 7 tRNA(Tyr), cytoplasmic + 15 tRNA(Ala), cytoplasmic + 20 tRNA(Asn), cytoplasmic + 9 tRNA(Gln), cytoplasmic + 14 tRNA(Gly), cytoplasmic + 18 tRNA(Lys), cytoplasmic + 12 tRNA(Phe), cytoplasmic + 9 tRNA(Pro), cytoplasmic + 12 tRNA(Ser), cytoplasmic + 16 tRNA(Thr), cytoplasmic + 22 tRNA(Asp), cytoplasmic + KLMA 50036 peptide + 12 s_1583 + 25 s_1591 | cytoplasm | - | - | -
r_KLMA_50038_peptide_translation | 445 ATP + 890 H2O + 445 GTP + 13 Val-tRNA(Val) + 21 Ile-tRNA(Ile) + 19 Leu-tRNA(Leu) + Trp-tRNA(Trp) + 5 Met-tRNA(Met) + 4 Cys-tRNA(Cys) + 13 His-tRNA(His) + Tyr-tRNA(Tyr) + 21 Ala-tRNA(Ala) + 6 Asn-tRNA(Asn) + 5 Gln-tRNA(Gln) + 18 Gly-tRNA(Gly) + 9 Lys-tRNA(Lys) + 10 Phe-tRNA(Phe) + 7 Pro-tRNA(Pro) + 17 Ser-tRNA(Ser) + 11 Thr-tRNA(Thr) + 15 Asp-tRNA(Asp) + 13 s_0428 + 13 s_0748 → 890 H+ + 445 ADP + 890 phosphate + 445 GDP + 13 tRNA(Val), cytoplasmic + 21 tRNA(Ile), cytoplasmic + 19 tRNA(Leu), cytoplasmic + tRNA(Trp), cytoplasmic + 5 tRNA(Met), cytoplasmic + 4 tRNA(Cys), cytoplasmic + 13 tRNA(His), cytoplasmic + tRNA(Tyr), cytoplasmic + 21 tRNA(Ala), cytoplasmic + 6 tRNA(Asn), cytoplasmic + 5 tRNA(Gln), cytoplasmic + 18 tRNA(Gly), cytoplasmic + 9 tRNA(Lys), cytoplasmic + 10 tRNA(Phe), cytoplasmic + 7 tRNA(Pro), cytoplasmic + 17 tRNA(Ser), cytoplasmic + 11 tRNA(Thr), cytoplasmic + 15 tRNA(Asp), cytoplasmic + KLMA 50038 peptide + 13 s_1583 + 13 s_1591 | cytoplasm | - | - | -
r_KLMA_50040_peptide_translation | 1165 ATP + 2330 H2O + 1165 GTP + 46 Val-tRNA(Val) + 49 Ile-tRNA(Ile) + 55 Leu-tRNA(Leu) + 8 Trp-tRNA(Trp) + 20 Met-tRNA(Met) + 21 Cys-tRNA(Cys) + 7 His-tRNA(His) + 19 Tyr-tRNA(Tyr) + 36 Ala-tRNA(Ala) + 29 Asn-tRNA(Asn) + 13 Gln-tRNA(Gln) + 46 Gly-tRNA(Gly) + 24 Lys-tRNA(Lys) + 39 Phe-tRNA(Phe) + 21 Pro-tRNA(Pro) + 56 Ser-tRNA(Ser) + 34 Thr-tRNA(Thr) + 24 Asp-tRNA(Asp) + 17 s_0428 + 18 s_0748 → 2330 H+ + 1165 ADP + 2330 phosphate + 1165 GDP + 46 tRNA(Val), cytoplasmic + 49 tRNA(Ile), cytoplasmic + 55 tRNA(Leu), cytoplasmic + 8 tRNA(Trp), cytoplasmic + 20 tRNA(Met), cytoplasmic + 21 tRNA(Cys), cytoplasmic + 7 tRNA(His), cytoplasmic + 19 tRNA(Tyr), cytoplasmic + 36 tRNA(Ala), cytoplasmic + 29 tRNA(Asn), cytoplasmic + 13 tRNA(Gln), cytoplasmic + 46 tRNA(Gly), cytoplasmic + 24 tRNA(Lys), cytoplasmic + 39 tRNA(Phe), cytoplasmic + 21 tRNA(Pro), cytoplasmic + 56 tRNA(Ser), cytoplasmic + 34 tRNA(Thr), cytoplasmic + 24 tRNA(Asp), cytoplasmic + KLMA 50040 peptide + 17 s_1583 + 18 s_1591 | cytoplasm | - | - | -
r_KLMA_50048_peptide_translation | 1711 ATP + 3422 H2O + 1711 GTP + 40 Val-tRNA(Val) + 53 Ile-tRNA(Ile) + 82 Leu-tRNA(Leu) + 11 Trp-tRNA(Trp) + 25 Met-tRNA(Met) + 13 Cys-tRNA(Cys) + 19 His-tRNA(His) + 38 Tyr-tRNA(Tyr) + 51 Ala-tRNA(Ala) + 44 Asn-tRNA(Asn) + 32 Gln-tRNA(Gln) + 47 Gly-tRNA(Gly) + 62 Lys-tRNA(Lys) + 39 Phe-tRNA(Phe) + 32 Pro-tRNA(Pro) + 69 Ser-tRNA(Ser) + 54 Thr-tRNA(Thr) + 53 Asp-tRNA(Asp) + 35 s_0428 + 56 s_0748 → 3422 H+ + 1711 ADP + 3422 phosphate + 1711 GDP + 40 tRNA(Val), cytoplasmic + 53 tRNA(Ile), cytoplasmic + 82 tRNA(Leu), cytoplasmic + 11 tRNA(Trp), cytoplasmic + 25 tRNA(Met), cytoplasmic + 13 tRNA(Cys), cytoplasmic + 19 tRNA(His), cytoplasmic + 38 tRNA(Tyr), cytoplasmic + 51 tRNA(Ala), cytoplasmic + 44 tRNA(Asn), cytoplasmic + 32 tRNA(Gln), cytoplasmic + 47 tRNA(Gly), cytoplasmic + 62 tRNA(Lys), cytoplasmic + 39 tRNA(Phe), cytoplasmic + 32 tRNA(Pro), cytoplasmic + 69 tRNA(Ser), cytoplasmic + 54 tRNA(Thr), cytoplasmic + 53 tRNA(Asp), cytoplasmic + KLMA 50048 peptide + 35 s_1583 + 56 s_1591 | cytoplasm | - | - | -
r_KLMA_50049_peptide_translation | 1199 ATP + 2398 H2O + 1199 GTP + 37 Val-tRNA(Val) + 53 Ile-tRNA(Ile) + 55 Leu-tRNA(Leu) + 14 Trp-tRNA(Trp) + 19 Met-tRNA(Met) + 11 Cys-tRNA(Cys) + 5 His-tRNA(His) + 29 Tyr-tRNA(Tyr) + 39 Ala-tRNA(Ala) + 38 Asn-tRNA(Asn) + 19 Gln-tRNA(Gln) + 44 Gly-tRNA(Gly) + 25 Lys-tRNA(Lys) + 43 Phe-tRNA(Phe) + 25 Pro-tRNA(Pro) + 54 Ser-tRNA(Ser) + 29 Thr-tRNA(Thr) + 19 Asp-tRNA(Asp) + 20 s_0428 + 21 s_0748 → 2398 H+ + 1199 ADP + 2398 phosphate + 1199 GDP + 37 tRNA(Val), cytoplasmic + 53 tRNA(Ile), cytoplasmic + 55 tRNA(Leu), cytoplasmic + 14 tRNA(Trp), cytoplasmic + 19 tRNA(Met), cytoplasmic + 11 tRNA(Cys), cytoplasmic + 5 tRNA(His), cytoplasmic + 29 tRNA(Tyr), cytoplasmic + 39 tRNA(Ala), cytoplasmic + 38 tRNA(Asn), cytoplasmic + 19 tRNA(Gln), cytoplasmic + 44 tRNA(Gly), cytoplasmic + 25 tRNA(Lys), cytoplasmic + 43 tRNA(Phe), cytoplasmic + 25 tRNA(Pro), cytoplasmic + 54 tRNA(Ser), cytoplasmic + 29 tRNA(Thr), cytoplasmic + 19 tRNA(Asp), cytoplasmic + KLMA 50049 peptide + 20 s_1583 + 21 s_1591 | cytoplasm | - | - | -
r_KLMA_50050_peptide_translation | 997 ATP + 1994 H2O + 997 GTP + 32 Val-tRNA(Val) + 28 Ile-tRNA(Ile) + 45 Leu-tRNA(Leu) + 2 Trp-tRNA(Trp) + 14 Met-tRNA(Met) + 4 Cys-tRNA(Cys) + 12 His-tRNA(His) + 22 Tyr-tRNA(Tyr) + 46 Ala-tRNA(Ala) + 19 Asn-tRNA(Asn) + 19 Gln-tRNA(Gln) + 39 Gly-tRNA(Gly) + 34 Lys-tRNA(Lys) + 18 Phe-tRNA(Phe) + 22 Pro-tRNA(Pro) + 40 Ser-tRNA(Ser) + 24 Thr-tRNA(Thr) + 24 Asp-tRNA(Asp) + 25 s_0428 + 29 s_0748 → 1994 H+ + 997 ADP + 1994 phosphate + 997 GDP + 32 tRNA(Val), cytoplasmic + 28 tRNA(Ile), cytoplasmic + 45 tRNA(Leu), cytoplasmic + 2 tRNA(Trp), cytoplasmic + 14 tRNA(Met), cytoplasmic + 4 tRNA(Cys), cytoplasmic + 12 tRNA(His), cytoplasmic + 22 tRNA(Tyr), cytoplasmic + 46 tRNA(Ala), cytoplasmic + 19 tRNA(Asn), cytoplasmic + 19 tRNA(Gln), cytoplasmic + 39 tRNA(Gly), cytoplasmic + 34 tRNA(Lys), cytoplasmic + 18 tRNA(Phe), cytoplasmic + 22 tRNA(Pro), cytoplasmic + 40 tRNA(Ser), cytoplasmic + 24 tRNA(Thr), cytoplasmic + 24 tRNA(Asp), cytoplasmic + KLMA 50050 peptide + 25 s_1583 + 29 s_1591 | cytoplasm | - | - | -
r_KLMA_50065_peptide_translation | 791 ATP + 1582 H2O + 791 GTP + 25 Val-tRNA(Val) + 39 Ile-tRNA(Ile) + 58 Leu-tRNA(Leu) + 8 Trp-tRNA(Trp) + 10 Met-tRNA(Met) + 5 Cys-tRNA(Cys) + 9 His-tRNA(His) + 21 Tyr-tRNA(Tyr) + 12 Ala-tRNA(Ala) + 12 Asn-tRNA(Asn) + 11 Gln-tRNA(Gln) + 25 Gly-tRNA(Gly) + 14 Lys-tRNA(Lys) + 31 Phe-tRNA(Phe) + 19 Pro-tRNA(Pro) + 37 Ser-tRNA(Ser) + 20 Thr-tRNA(Thr) + 13 Asp-tRNA(Asp) + 12 s_0428 + 14 s_0748 → 1582 H+ + 791 ADP + 1582 phosphate + 791 GDP + 25 tRNA(Val), cytoplasmic + 39 tRNA(Ile), cytoplasmic + 58 tRNA(Leu), cytoplasmic + 8 tRNA(Trp), cytoplasmic + 10 tRNA(Met), cytoplasmic + 5 tRNA(Cys), cytoplasmic + 9 tRNA(His), cytoplasmic + 21 tRNA(Tyr), cytoplasmic + 12 tRNA(Ala), cytoplasmic + 12 tRNA(Asn), cytoplasmic + 11 tRNA(Gln), cytoplasmic + 25 tRNA(Gly), cytoplasmic + 14 tRNA(Lys), cytoplasmic + 31 tRNA(Phe), cytoplasmic + 19 tRNA(Pro), cytoplasmic + 37 tRNA(Ser), cytoplasmic + 20 tRNA(Thr), cytoplasmic + 13 tRNA(Asp), cytoplasmic + KLMA 50065 peptide + 12 s_1583 + 14 s_1591 | cytoplasm | - | - | -
r_KLMA_50067_peptide_translation | 871 ATP + 1742 H2O + 871 GTP + 32 Val-tRNA(Val) + 29 Ile-tRNA(Ile) + 40 Leu-tRNA(Leu) + 6 Trp-tRNA(Trp) + 4 Met-tRNA(Met) + 6 Cys-tRNA(Cys) + 6 His-tRNA(His) + 19 Tyr-tRNA(Tyr) + 32 Ala-tRNA(Ala) + 29 Asn-tRNA(Asn) + 9 Gln-tRNA(Gln) + 27 Gly-tRNA(Gly) + 29 Lys-tRNA(Lys) + 23 Phe-tRNA(Phe) + 24 Pro-tRNA(Pro) + 25 Ser-tRNA(Ser) + 24 Thr-tRNA(Thr) + 18 Asp-tRNA(Asp) + 20 s_0428 + 33 s_0748 → 1742 H+ + 871 ADP + 1742 phosphate + 871 GDP + 32 tRNA(Val), cytoplasmic + 29 tRNA(Ile), cytoplasmic + 40 tRNA(Leu), cytoplasmic + 6 tRNA(Trp), cytoplasmic + 4 tRNA(Met), cytoplasmic + 6 tRNA(Cys), cytoplasmic + 6 tRNA(His), cytoplasmic + 19 tRNA(Tyr), cytoplasmic + 32 tRNA(Ala), cytoplasmic + 29 tRNA(Asn), cytoplasmic + 9 tRNA(Gln), cytoplasmic + 27 tRNA(Gly), cytoplasmic + 29 tRNA(Lys), cytoplasmic + 23 tRNA(Phe), cytoplasmic + 24 tRNA(Pro), cytoplasmic + 25 tRNA(Ser), cytoplasmic + 24 tRNA(Thr), cytoplasmic + 18 tRNA(Asp), cytoplasmic + KLMA 50067 peptide + 20 s_1583 + 33 s_1591 | cytoplasm | - | - | -
r_KLMA_50071_peptide_translation | 1581 ATP + 3162 H2O + 1581 GTP + 57 Val-tRNA(Val) + 56 Ile-tRNA(Ile) + 104 Leu-tRNA(Leu) + 10 Trp-tRNA(Trp) + 25 Met-tRNA(Met) + 11 Cys-tRNA(Cys) + 18 His-tRNA(His) + 34 Tyr-tRNA(Tyr) + 44 Ala-tRNA(Ala) + 41 Asn-tRNA(Asn) + 26 Gln-tRNA(Gln) + 39 Gly-tRNA(Gly) + 52 Lys-tRNA(Lys) + 49 Phe-tRNA(Phe) + 31 Pro-tRNA(Pro) + 68 Ser-tRNA(Ser) + 48 Thr-tRNA(Thr) + 35 Asp-tRNA(Asp) + 9 s_0428 + 33 s_0748 → 3162 H+ + 1581 ADP + 3162 phosphate + 1581 GDP + 57 tRNA(Val), cytoplasmic + 56 tRNA(Ile), cytoplasmic + 104 tRNA(Leu), cytoplasmic + 10 tRNA(Trp), cytoplasmic + 25 tRNA(Met), cytoplasmic + 11 tRNA(Cys), cytoplasmic + 18 tRNA(His), cytoplasmic + 34 tRNA(Tyr), cytoplasmic + 44 tRNA(Ala), cytoplasmic + 41 tRNA(Asn), cytoplasmic + 26 tRNA(Gln), cytoplasmic + 39 tRNA(Gly), cytoplasmic + 52 tRNA(Lys), cytoplasmic + 49 tRNA(Phe), cytoplasmic + 31 tRNA(Pro), cytoplasmic + 68 tRNA(Ser), cytoplasmic + 48 tRNA(Thr), cytoplasmic + 35 tRNA(Asp), cytoplasmic + KLMA 50071 peptide + 9 s_1583 + 33 s_1591 | cytoplasm | - | - | -
r_KLMA_50073_peptide_translation | 631 ATP + 1262 H2O + 631 GTP + 20 Val-tRNA(Val) + 26 Ile-tRNA(Ile) + 27 Leu-tRNA(Leu) + 4 Trp-tRNA(Trp) + 8 Met-tRNA(Met) + 8 Cys-tRNA(Cys) + 6 His-tRNA(His) + 12 Tyr-tRNA(Tyr) + 18 Ala-tRNA(Ala) + 12 Asn-tRNA(Asn) + 18 Gln-tRNA(Gln) + 20 Gly-tRNA(Gly) + 20 Lys-tRNA(Lys) + 17 Phe-tRNA(Phe) + 11 Pro-tRNA(Pro) + 28 Ser-tRNA(Ser) + 17 Thr-tRNA(Thr) + 15 Asp-tRNA(Asp) + 13 s_0428 + 15 s_0748 → 1262 H+ + 631 ADP + 1262 phosphate + 631 GDP + 20 tRNA(Val), cytoplasmic + 26 tRNA(Ile), cytoplasmic + 27 tRNA(Leu), cytoplasmic + 4 tRNA(Trp), cytoplasmic + 8 tRNA(Met), cytoplasmic + 8 tRNA(Cys), cytoplasmic + 6 tRNA(His), cytoplasmic + 12 tRNA(Tyr), cytoplasmic + 18 tRNA(Ala), cytoplasmic + 12 tRNA(Asn), cytoplasmic + 18 tRNA(Gln), cytoplasmic + 20 tRNA(Gly), cytoplasmic + 20 tRNA(Lys), cytoplasmic + 17 tRNA(Phe), cytoplasmic + 11 tRNA(Pro), cytoplasmic + 28 tRNA(Ser), cytoplasmic + 17 tRNA(Thr), cytoplasmic + 15 tRNA(Asp), cytoplasmic + KLMA 50073 peptide + 13 s_1583 + 15 s_1591 | cytoplasm | - | - | -
r_KLMA_50076_peptide_translation | 713 ATP + 1426 H2O + 713 GTP + 24 Val-tRNA(Val) + 21 Ile-tRNA(Ile) + 34 Leu-tRNA(Leu) + 4 Trp-tRNA(Trp) + 5 Met-tRNA(Met) + 5 Cys-tRNA(Cys) + 7 His-tRNA(His) + 14 Tyr-tRNA(Tyr) + 28 Ala-tRNA(Ala) + 17 Asn-tRNA(Asn) + 10 Gln-tRNA(Gln) + 33 Gly-tRNA(Gly) + 27 Lys-tRNA(Lys) + 11 Phe-tRNA(Phe) + 18 Pro-tRNA(Pro) + 23 Ser-tRNA(Ser) + 23 Thr-tRNA(Thr) + 21 Asp-tRNA(Asp) + 12 s_0428 + 19 s_0748 → 1426 H+ + 713 ADP + 1426 phosphate + 713 GDP + 24 tRNA(Val), cytoplasmic + 21 tRNA(Ile), cytoplasmic + 34 tRNA(Leu), cytoplasmic + 4 tRNA(Trp), cytoplasmic + 5 tRNA(Met), cytoplasmic + 5 tRNA(Cys), cytoplasmic + 7 tRNA(His), cytoplasmic + 14 tRNA(Tyr), cytoplasmic + 28 tRNA(Ala), cytoplasmic + 17 tRNA(Asn), cytoplasmic + 10 tRNA(Gln), cytoplasmic + 33 tRNA(Gly), cytoplasmic + 27 tRNA(Lys), cytoplasmic + 11 tRNA(Phe), cytoplasmic + 18 tRNA(Pro), cytoplasmic + 23 tRNA(Ser), cytoplasmic + 23 tRNA(Thr), cytoplasmic + 21 tRNA(Asp), cytoplasmic + KLMA 50076 peptide + 12 s_1583 + 19 s_1591 | cytoplasm | - | - | -
r_KLMA_50082_peptide_translation | 593 ATP + 1186 H2O + 593 GTP + 15 Val-tRNA(Val) + 15 Ile-tRNA(Ile) + 27 Leu-tRNA(Leu) + 5 Trp-tRNA(Trp) + 5 Met-tRNA(Met) + 4 Cys-tRNA(Cys) + 9 His-tRNA(His) + 17 Tyr-tRNA(Tyr) + 18 Ala-tRNA(Ala) + 14 Asn-tRNA(Asn) + 8 Gln-tRNA(Gln) + 24 Gly-tRNA(Gly) + 27 Lys-tRNA(Lys) + 16 Phe-tRNA(Phe) + 15 Pro-tRNA(Pro) + 26 Ser-tRNA(Ser) + 15 Thr-tRNA(Thr) + 17 Asp-tRNA(Asp) + 2 s_0428 + 17 s_0748 → 1186 H+ + 593 ADP + 1186 phosphate + 593 GDP + 15 tRNA(Val), cytoplasmic + 15 tRNA(Ile), cytoplasmic + 27 tRNA(Leu), cytoplasmic + 5 tRNA(Trp), cytoplasmic + 5 tRNA(Met), cytoplasmic + 4 tRNA(Cys), cytoplasmic + 9 tRNA(His), cytoplasmic + 17 tRNA(Tyr), cytoplasmic + 18 tRNA(Ala), cytoplasmic + 14 tRNA(Asn), cytoplasmic + 8 tRNA(Gln), cytoplasmic + 24 tRNA(Gly), cytoplasmic + 27 tRNA(Lys), cytoplasmic + 16 tRNA(Phe), cytoplasmic + 15 tRNA(Pro), cytoplasmic + 26 tRNA(Ser), cytoplasmic + 15 tRNA(Thr), cytoplasmic + 17 tRNA(Asp), cytoplasmic + KLMA 50082 peptide + 2 s_1583 + 17 s_1591 | cytoplasm | - | - | -
r_KLMA_50084_peptide_translation | 1741 ATP + 3482 H2O + 1741 GTP + 57 Val-tRNA(Val) + 60 Ile-tRNA(Ile) + 93 Leu-tRNA(Leu) + 16 Trp-tRNA(Trp) + 15 Met-tRNA(Met) + 12 Cys-tRNA(Cys) + 28 His-tRNA(His) + 29 Tyr-tRNA(Tyr) + 33 Ala-tRNA(Ala) + 43 Asn-tRNA(Asn) + 36 Gln-tRNA(Gln) + 53 Gly-tRNA(Gly) + 50 Lys-tRNA(Lys) + 30 Phe-tRNA(Phe) + 31 Pro-tRNA(Pro) + 94 Ser-tRNA(Ser) + 44 Thr-tRNA(Thr) + 57 Asp-tRNA(Asp) + 36 s_0428 + 53 s_0748 → 3482 H+ + 1741 ADP + 3482 phosphate + 1741 GDP + 57 tRNA(Val), cytoplasmic + 60 tRNA(Ile), cytoplasmic + 93 tRNA(Leu), cytoplasmic + 16 tRNA(Trp), cytoplasmic + 15 tRNA(Met), cytoplasmic + 12 tRNA(Cys), cytoplasmic + 28 tRNA(His), cytoplasmic + 29 tRNA(Tyr), cytoplasmic + 33 tRNA(Ala), cytoplasmic + 43 tRNA(Asn), cytoplasmic + 36 tRNA(Gln), cytoplasmic + 53 tRNA(Gly), cytoplasmic + 50 tRNA(Lys), cytoplasmic + 30 tRNA(Phe), cytoplasmic + 31 tRNA(Pro), cytoplasmic + 94 tRNA(Ser), cytoplasmic + 44 tRNA(Thr), cytoplasmic + 57 tRNA(Asp), cytoplasmic + KLMA 50084 peptide + 36 s_1583 + 53 s_1591 | cytoplasm | - | - | -